AGORA2 Staphylococcus aureus M1093: Unassigned
Organism: Staphylococcus aureus M1093
5 reactions and 4 genes.

- ATP + H+ + Propionate → Propinol adenylate + Diphosphate in the cytosol. Propanoate:CoA ligase (AMP-forming) irreversible, encoded by U5O_RS11030.
- Propinol adenylate + CoA ⇌ AMP + H+ + Propanoyl-CoA in the cytosol. Propinol Adenylate:Coa Ligase (AMP-Forming) Ec:6.2.1.17 Ec:6.2.1.1, encoded by U5O_RS11030.
- ATP + D-glycerate → 3-Phospho-D-glycerate + ADP + H+ in the cytosol. ATP:(R)-Glycerate 3-Phosphotransferase Ec:2.7.1.31, encoded by U5O_RS14240 or U5O_RS06225.
- Isocitrate + NADP+ ⇌ oxalatosuccinate(3-) + H+ + NADPH in the cytosol. Isocitrate:NADP+ Oxidoreductase (Decarboxylating) Ec:1.1.1.42, encoded by U5O_RS10895.
- oxalatosuccinate(3-) + H+ → 2-Oxoglutarate + CO2 in the cytosol. Oxalosuccinate:NADP+ Oxidoreductase (Decarboxylating) Ec:1.1.1.42, encoded by U5O_RS10895.